De Novo Triacylglycerol Biosynthesis TG(14:0/22:5(4Z,7Z,10Z,13Z,16Z)/20:0) (PW133798)

Organism: Mus musculus
Category: Metabolic
Propagated by homology from PW017613

Description:
A triglyceride (TG, triacylglycerol, TAG, or triacylglyceride) is an ester derived from glycerol and three fatty acids. Triglycerides are the main constituents of body fat in humans and other animals, as well as vegetable fat. They are also present in the blood to enable the bidirectional transference of adipose fat and blood glucose from the liver, and are a major component of human skin oils. (Wikipedia) De novo biosynthesis of triglycerides is also known as the phosphatidic acid pathway, and it is mainly associated with the liver and adipose tissue. All membrane-localized enzymes are coloured dark green in the image. First, dihydroxyacetone phosphate (or glycerone phosphate) from glycolysis is used by the cytosolic enzyme glycerol-3-phosphate dehydrogenase [NAD(+)] to synthesize sn-glycerol 3-phosphate. Second, the mitochondrial outer membrane enzyme glycerol-3-phosphate acyltransferase esterifies an acyl-group to the sn-1 position of sn-glycerol 3-phosphate to form 1-acyl-sn-glycerol 3-phosphate (lysophosphatidic acid or LPA). The next three steps are localized to the endoplasmic reticulum membrane. The enzyme 1-acyl-sn-glycerol-3-phosphate acyltransferase converts LPA into phosphatidic acid (1,2-diacyl-sn-glycerol 3-phosphate) by esterifying an acyl-group to the sn-2 position of the glycerol backbone. Next, magnesium-dependent phosphatidate phosphatase catalyzes the conversion of phosphatidic acid into diacylglycerol. Last, the enzyme diacylglycerol O-acyltransferase synthesizes triacylglycerol from diacylglycerol and a fatty acyl-CoA.

Reactions among these elements:
1. Dihydroxyacetone phosphate + NADH => Glycerol 3-phosphate + NAD; catalysed by Glycerol-3-phosphate dehydrogenase [NAD(+)], cytoplasmic (Gpd1)
2. Tetradecanoyl-CoA  + Glycerol 3-phosphate => Coenzyme A + LysoPA(14:0/0:0); catalysed by Glycerol-3-phosphate acyltransferase (Gpam), glycerol-3-phosphate acyltransferase
3. LysoPA(14:0/0:0) + Osbondoyl-CoA => Coenzyme A + PA(14:0/22:5(4Z,7Z,10Z,13Z,16Z)); catalysed by 1-Acyl-sn-glycerol-3-phosphate acyltransferase (Agpat2)
4. PA(14:0/22:5(4Z,7Z,10Z,13Z,16Z)) + Water => DG(14:0/22:5(4Z,7Z,10Z,13Z,16Z)/0:0) + Phosphate; catalysed by Phosphatidate phosphatase (Lpin1)
5. DG(14:0/22:5(4Z,7Z,10Z,13Z,16Z)/0:0) + Eicosanoyl-CoA => TG(14:0/22:5(4Z,7Z,10Z,13Z,16Z)/20:0) + Coenzyme A; catalysed by Diacylglycerol O-acyltransferase

Proteins:
Glycerol-3-phosphate dehydrogenase [NAD(+)], cytoplasmic (Gpd1, P13707)

Metabolites:
Coenzyme A; DG(14:0/22:5(4Z,7Z,10Z,13Z,16Z)/0:0); Dihydroxyacetone phosphate; Eicosanoyl-CoA; Glycerol 3-phosphate; Hydrogen Ion; LysoPA(14:0/0:0); NAD; NADH; Osbondoyl-CoA; PA(14:0/22:5(4Z,7Z,10Z,13Z,16Z)); Phosphate; Tetradecanoyl-CoA ; TG(14:0/22:5(4Z,7Z,10Z,13Z,16Z)/20:0); Water